One subsystem of B_producta (DriesClose/Validation-PaRMMoSaHN), a genome-scale metabolic model of an organism or community that the file does not name: 34 reactions and 21 genes.

- NADP + Ethanol ⇌ H+ + NADPH + Acetaldehyde in the cytosol. Ethanol:NADP+ oxidoreductase (EC 1.1.1.2), encoded by OCPOBL_02805.
- NADP + Glycerol ⇌ H+ + NADPH + D-Glyceraldehyde in the cytosol. Glycerol:NADP+ oxidoreductase (EC 1.1.1.21, 1.1.1.139), encoded by OCPOBL_02805 or OCPOBL_05505 or OCPOBL_23490.
- NAD + CoA + Butanal ⇌ H+ + NADH + Butyryl-CoA in the cytosol. butanal:NAD+ oxidoreductase (CoA-acylating) (EC 1.2.1.57), encoded by OCPOBL_15640.
- NADP + CoA + Butanal ⇌ H+ + NADPH + Butyryl-CoA in the cytosol. butanal:NADP+ oxidoreductase (CoA-acylating) (EC 1.2.1.57), encoded by OCPOBL_15640.
- Acetyl-CoA + Butyryl-CoA ⇌ CoA + 3-Oxohexanoyl-CoA in the cytosol. butanoyl-CoA:acetyl-CoA C-butanoyltransferase (EC 2.3.1.9, 2.3.1.16), encoded by OCPOBL_18985.
- NAD + (S)-Hydroxyhexanoyl-CoA ⇌ H+ + NADH + 3-Oxohexanoyl-CoA in the cytosol. (S)-Hydroxyhexanoyl-CoA:NAD+ oxidoreductase (EC 1.1.1.35), encoded by OCPOBL_18975.
- NAD + (S)-3-Hydroxybutyryl-CoA ⇌ H+ + NADH + Acetoacetyl-CoA in the cytosol. (S)-3-Hydroxybutanoyl-CoA:NAD+ oxidoreductase (EC 1.1.1.35), encoded by OCPOBL_18975.
- 2 Acetyl-CoA ⇌ CoA + Acetoacetyl-CoA in the cytosol. Acetyl-CoA:acetyl-CoA C-acetyltransferase (EC 2.3.1.16, 2.3.1.9), encoded by OCPOBL_18985.
- NADP + Tryptophol ⇌ H+ + NADPH + Indoleacetaldehyde in the cytosol. indole-3-ethanol:NADP+ oxidoreductase (EC 1.1.1.2), encoded by OCPOBL_02805.
- (S)-3-Hydroxybutyryl-CoA ⇌ H2O + Crotonyl-CoA in the cytosol. (S)-3-Hydroxybutanoyl-CoA hydro-lyase (EC 4.2.1.55), encoded by OCPOBL_18980.
- (R)-3-Hydroxybutanoyl-CoA ⇌ H2O + Crotonyl-CoA in the cytosol. (3R)-3-Hydroxybutanoyl-CoA hydro-lyase (EC 4.2.1.55), encoded by OCPOBL_18980.
- H2O + H+ + Crotonyl-CoA ⇌ 3-Hydroxybutanoyl-CoA in the cytosol. rxn03874 (EC 4.2.1.55), encoded by OCPOBL_18980.
- 2 NADH + Crotonyl-CoA + 2 Oxidizedferredoxin → 2 NAD + Butyryl-CoA + 2 Reducedferredoxin in the cytosol. Butyryl-CoA dehydrogenase (Etf complex) (EC 1.3.1.109), encoded by OCPOBL_18970.
- H+ + CO2 + Acetyl-CoA + 2 Reducedferredoxin ⇌ Pyruvate + CoA + 2 Oxidizedferredoxin in the cytosol. pyruvate ferredoxin oxidoreductase (EC 1.2.7.1, 1.2.7.2), encoded by OCPOBL_25175.
- 2 H+ + Pyruvate + FMN + CoA → CO2 + Acetyl-CoA + FMNH2 in the cytosol. PDH2 (EC 1.2.7.1, 1.2.7.2), encoded by OCPOBL_25175.
- CoA + 2-Oxobutyrate + 2 Oxidizedferredoxin → H+ + CO2 + Propionyl-CoA + 2 Reducedferredoxin in the cytosol. 2-oxobutanoate:ferredoxin 2-oxidoreductase (CoA-propionylating) (EC 1.2.7.1, 1.2.7.2), encoded by (OCPOBL_00450 or OCPOBL_19105 or OCPOBL_25175 or OCPOBL_28265) and (OCPOBL_00455 or OCPOBL_19100) and (OCPOBL_03960 or OCPOBL_11025 or OCPOBL_18810 or OCPOBL_26950) and OCPOBL_28275.
- NAD + (S)-3-Hydroxyhexadecanoyl-CoA ⇌ H+ + NADH + 3-Oxopalmitoyl-CoA in the cytosol. (S)-3-Hydroxyhexadecanoyl-CoA:NAD+ oxidoreductase (EC 1.1.1.35), encoded by OCPOBL_18975.
- NAD + (S)-3-Hydroxydodecanoyl-CoA ⇌ H+ + NADH + 3-Oxododecanoyl-CoA in the cytosol. (S)-3-Hydroxydodecanoyl-CoA:NAD+ oxidoreductase (EC 1.1.1.35), encoded by OCPOBL_18975.
- NAD + (S)-Hydroxydecanoyl-CoA ⇌ H+ + NADH + 3-Oxodecanoyl-CoA in the cytosol. (S)-Hydroxydecanoyl-CoA:NAD+ oxidoreductase (EC 1.1.1.35), encoded by OCPOBL_18975.
- NAD + (S)-Hydroxyoctanoyl-CoA ⇌ H+ + NADH + 3-Oxooctanoyl-CoA in the cytosol. (S)-Hydroxyoctanoyl-CoA:NAD+ oxidoreductase (EC 1.1.1.35), encoded by OCPOBL_18975.
- NAD + 3alpha,7alpha,24-Trihydroxy-5beta-cholestanoyl-CoA ⇌ H+ + NADH + 3alpha,7alpha-Dihydroxy-5beta-24-oxocholestanoyl-CoA in the cytosol. 3alpha,7alpha,24-trihydroxy-5beta-cholestanoyl-CoA:NAD+ oxidoreductase (EC 1.1.1.35), encoded by OCPOBL_18975.
- NAD + 3alpha,7alpha,12alpha,24-Tetrahydroxy-5beta-cholestanoyl-CoA ⇌ H+ + NADH + 3alpha,7alpha,12alpha-Trihydroxy-5beta-24-oxocholestanoyl-CoA in the cytosol. 3alpha,7alpha,12alpha,24-tetrahydroxy-5beta-cholestanoyl-CoA:NAD+ oxidoreductase (EC 1.1.1.35), encoded by OCPOBL_18975.
- NAD + (24R,25R)-3alpha,7alpha,12alpha,24-Tetrahydroxy-5beta-cholestan-26- oyl-CoA ⇌ H+ + NADH + 3alpha,7alpha,12alpha-Trihydroxy-5beta-24-oxocholestanoyl-CoA in the cytosol. 3alpha,7alpha,12alpha,24-tetrahydroxy-5beta-cholestanoyl-CoA:NAD+ oxidoreductase (EC 1.1.1.35), encoded by OCPOBL_18975.
- NADP + 6-Hydroxyhexanoate ⇌ H+ + NADPH + 6-Oxohexanoate in the cytosol. 6-Hydroxyhexanoate:NADP+ oxidoreductase (EC 1.1.1.2), encoded by OCPOBL_02805.
- NAD + (Hydroxymethylphenyl)succinyl-CoA ⇌ H+ + NADH + Benzoylsuccinyl-CoA in the cytosol. (3S)-3-Hydroxyacyl-CoA:NAD+ oxidoreductase (EC 1.1.1.35), encoded by OCPOBL_18975.
- H+ + NADH + 3-Oxoadipyl-CoA → NAD + (3S)-3-Hydroxyadipyl-CoA in the cytosol. (S)-3-hydroxyacyl-CoA:NAD+ oxidoreductase (EC 1.1.1.35), encoded by OCPOBL_18975.
- NAD + (S)-3-Hydroxyacyl-CoA ⇌ H+ + NADH + 3-Oxoacyl-CoA in the cytosol. (3S)-3-Hydroxyacyl-CoA:NAD+ oxidoreductase (EC 1.1.1.35), encoded by OCPOBL_18975.
- H+ + NADH + 3-Oxotetradecanoyl-CoA → NAD + (S)-3-Hydroxytetradecanoyl-CoA in the cytosol. (S)-3-Hydroxytetradecanoyl-CoA:NAD+ oxidoreductase (EC 1.1.1.35), encoded by OCPOBL_18975.
- NAD + 3-Hydroxy-OPC8-CoA ⇌ H+ + NADH + 3-Oxo-OPC8-CoA in the cytosol. rxn07680 (EC 1.1.1.35), encoded by OCPOBL_18975.
- NAD + 3-Hydroxy-OPC6-CoA ⇌ H+ + NADH + 3-Oxo-OPC6-CoA in the cytosol. rxn07684 (EC 1.1.1.35), encoded by OCPOBL_18975.
- NAD + 3-Hydroxy-OPC4-CoA ⇌ H+ + NADH + 3-Oxo-OPC4-CoA in the cytosol. rxn07688 (EC 1.1.1.35), encoded by OCPOBL_18975.
- NAD + 3-Hydroxy-5-methylhex-4-enoyl-CoA ⇌ H+ + NADH + 5-Methyl-3-oxo-4-hexenoyl-CoA in the cytosol. 3-hydroxy-5-methylhex-4-enoyl-CoA:NAD+ oxidoreductase (EC 1.1.1.35), encoded by OCPOBL_18975.
- NAD + (S)-3-Hydroxyoctadecanoyl-CoA → H+ + NADH + 3-Oxostearoyl-CoA in the cytosol. 3-hydroxyacyl-CoA dehydrogenase (3-oxooctadecanoyl-CoA) (EC 1.1.1.35), encoded by OCPOBL_18975.
- NAD + (2R)-3-hydroxy-2-methylpropanoate ⇌ H+ + NADH + (2S)-2-methyl-3-oxopropanoate in the cytosol. 3-Hydroxy-2-methylpropanoate:NAD+ oxidoreductase (EC 1.1.1.35), encoded by OCPOBL_06065 or OCPOBL_13295 or OCPOBL_18975.

Genes: OCPOBL_18985, OCPOBL_02805, OCPOBL_05505, OCPOBL_23490, OCPOBL_15640, OCPOBL_18975, OCPOBL_18980, OCPOBL_25175, OCPOBL_00450, OCPOBL_19105, OCPOBL_28265, OCPOBL_00455, OCPOBL_19100, OCPOBL_03960, OCPOBL_11025, OCPOBL_18810, OCPOBL_26950, OCPOBL_28275, OCPOBL_06065, OCPOBL_13295, OCPOBL_18970

Subsystem: pyruvate fermentation to butanol I